SRR9275062.asm1 (Gibbons-Lab/2021_microbiome_course_data): Reactions with no subsystem
Organism: an organism or community that the file does not name
47 reactions and 34 genes.

- NADH + Phenylacetaldehyde ⇌ NAD+ + Phenylethyl alcohol in the cytosol. Aryl alcohol dehydrogenase, encoded by k141_71_12.
- 3'-Phosphoadenylylselenate + Reduced thioredoxin → 2 H+ + Adenosine 3',5'-bisphosphate + Selenite + Oxidized thioredoxin in the cytosol. Phosphoadenylyl selenate reductase  thioredoxin, encoded by k141_126_38 or k141_60_88 or k141_86_29.
- 5-amino-1-(5-phospho-D-ribosyl)imidazole + S-Adenosyl-L-methionine → 4-Amino-2-methyl-5-phosphomethylpyrimidine + Carbon monoxide + 5'-Deoxyadenosine + Formate + H+ + L-Methionine in the cytosol. Phosphomethylpyrimidine synthase, encoded by k141_93_25.
- 4-Amino-2-methyl-5-phosphomethylpyrimidine + ATP → 2-Methyl-4-amino-5-hydroxymethylpyrimidine diphosphate + ADP + H+ in the cytosol. 4-amino-5-hydroxymethyl-2-methylpyrimidine 5-phosphotransferase (ATP), no gene assigned.
- 0.000223 10-Formyltetrahydrofolate + 0.513689 L-Alanine + 0.000223 S-Adenosyl-L-methionine + 0.295792 L-Arginine + 0.241055 L-Asparagine + 0.241055 L-Aspartate + 54.1248 ATP + 0.005205 Calcium + 0.005205 Chloride + 0.000576 CoA + 0.0001 Co2+ + 0.133508 CTP + 0.000709 Copper + 0.09158 L-Cysteine + 0.026166 DATP + 0.027017 DCTP + 0.027017 DGTP + 0.026166 DTTP + 0.000223 FAD + 0.006715 Fe2+ + 0.007808 Iron (Fe3+) + 0.26316 L-Glutamine + 0.26316 L-Glutamate + 0.612638 Glycine + 0.215096 GTP + 48.6015 H2O + 0.094738 L-Histidine + 0.290529 L-Isoleucine + 0.195193 Potassium + 0.450531 L-Leucine + 0.343161 L-Lysine + 0.153686 L-Methionine + 0.008675 Magnesium + 0.000223 5,10-Methylenetetrahydrofolate + 0.000691 Manganese + 0.0001 Menaquinol 8 + 0.001831 NAD+ + 0.000447 NADP+ + 0.185265 L-Phenylalanine + 0.221055 L-Proline + 0.000223 Pyridoxal 5'-phosphate + 0.000223 Riboflavin C17H20N4O6 + 0.215792 L-Serine + 0.004338 Sulfate + 0.000223 5,6,7,8-Tetrahydrofolate + 0.000223 Thiamine diphosphate + 0.253687 L-Threonine + 0.056843 L-Tryptophan + 0.137896 L-Tyrosine + 0.1 Undecaprenyl-diphospho-N-acetylmuramoyl-(N-acetylglucosamine)-L-ala-D-glu-meso-2,6-diaminopimeloyl-D-ala-D-ala + 0.144104 UTP + 0.423162 L-Valine + 0.000341 Zinc → 53.95 ADP + 53.95 H+ + 53.9457 Phosphate + 0.773903 Diphosphate in the cytosol. Biomass reaction, no gene assigned.
- Ethanol + Pyrroloquinoline-quinone → Acetaldehyde + Reduced pyrroloquinoline-quinone in the periplasm. Alcohol dehydrogenase  forward rxn  ethanol   acetaldehyde, encoded by k141_56_42.
- Chorismate + Ammonia → Anthranilate + H2O + Pyruvate in the cytosol. Anthranilate synthase (NH3), encoded by k141_15_32 and k141_15_33.
- 2 H+ + Pyruvate + Thiamine diphosphate → 2-(alpha-Hydroxyethyl)thiamine diphosphate + CO2 in the cytosol. Pyruvate acetaldehydetransferase (decarboxylating), encoded by k141_163_94.
- 2-(alpha-Hydroxyethyl)thiamine diphosphate + 2-Oxobutanoate → (S)-2-Aceto-2-hydroxybutanoate + H+ + Thiamine diphosphate in the cytosol. 2-aceto-2-hydroxybutanoate synthase, encoded by k141_163_94.
- 2-(alpha-Hydroxyethyl)thiamine diphosphate + Pyruvate → (S)-2-Acetolactate + H+ + Thiamine diphosphate in the cytosol. Acetolactate synthase, encoded by k141_163_94.
- 2 H+ + NADH + Ammonia + Pyruvate → L-Alanine + H2O + NAD+ in the cytosol. L-alanine dehydrogenase, encoded by k141_127_35.
- L-Aspartate + H2O + O2 → Hydrogen peroxide + H+ + Ammonia + Oxaloacetate in the cytosol. L-aspartate oxidase (deaminating; oxaloacetate), encoded by k141_104_232.
- ATP + Ammonia + UTP → ADP + CTP + H+ + Phosphate in the cytosol. CTP synthase (NH3), encoded by k141_109_5.
- 2 5 Diamino 6 hydroxy 4 5 phosphoribosylamino pyrimidine + H2O → 5-Amino-6-(5'-phosphoribosylamino)uracil + Ammonia in the cytosol. Diaminohydroxyphosphoribosylaminopyrimidine deaminase, encoded by k141_104_12.
- N2-Formyl-N1-(5-phospho-D-ribosyl)glycinamide + 2 H+ + 5,6,7,8-Tetrahydrofolate → N1-(5-Phospho-D-ribosyl)glycinamide + H2O + 5,10-Methenyltetrahydrofolate in the cytosol. FGFT, encoded by k141_92_43.
- Flavodoxin (oxidized) - obsolete + H+ + NADPH → Flavodoxin (reduced) - obsolete + NADP+ in the cytosol. Flavodoxin reductase (NADPH) (EC 1.19.1.1), encoded by k141_129_12.
- D-Galactose ⇌ Alpha D galactose in the cytosol. Aldose 1 epimerase, encoded by k141_96_129.
- Alpha D galactose + ATP → ADP + Alpha-D-Galactose 1-phosphate + H+ in the cytosol. Galactokinase, encoded by k141_96_127.
- ATP + L-Glutamate + Ammonia → ADP + L-Glutamine + Phosphate in the cytosol. Glutamine synthetase, encoded by k141_146_57 or k141_147_1.
- ATP + L-Glutamate + TRNA (Glu) → AMP + L-Glutamyl-tRNA(Glu) + Diphosphate in the cytosol. Glutamyl tRNA synthetase, encoded by k141_123_11.
- Glutaredoxin (oxidized) + 2 Reduced glutathione → Glutaredoxin (reduced) + Oxidized glutathione in the cytosol. Glutaredoxin reductase (EC 1.8.4.2), no gene assigned.
- L-Histidinol + NAD+ → 2 H+ + L-Histidinal + NADH in the cytosol. Histidinol dehydrogenase, encoded by k141_86_22.
- H2O + L-Histidinal + NAD+ → H+ + L-Histidine + NADH in the cytosol. Histidinal dehydrogenase, encoded by k141_86_22.
- 2-C-methyl-D-erythritol 2,4-cyclodiphosphate + 2 Reduced ferredoxin + H+ → 2 Oxidized ferredoxin + 1-hydroxy-2-methyl-2-(E)-butenyl 4-diphosphate + H2O in the cytosol. 2C-methyl-D-erythritol 2,4 cyclodiphosphate dehydratase (FRDX), encoded by k141_67_16.
- Hydrogen peroxide + H+ + NADH → 2 H2O + NAD+ in the cytosol. NADH peroxidase (EC 1.11.1.1), encoded by k141_86_164 or (k141_159_63 and k141_159_64).
- H+ + NADH + O2 → Hydrogen peroxide + NAD+ in the cytosol. NADH oxidase (EC 1.6.3.1, 1.6.3.3), encoded by k141_86_164.
- H+ + O-Succinylbenzoyl-CoA → 1,4-Dihydroxy-2-naphthoyl-CoA + H2O in the cytosol. Naphthoate synthase a, encoded by k141_86_159.
- 1,4-Dihydroxy-2-naphthoyl-CoA + H2O → CoA + 1,4-Dihydroxy-2-naphthoate + H+ in the cytosol. Naphthoate synthase b, no gene assigned.
- 1,4-Dihydroxy-2-naphthoate + NAD+ + All-trans-Octaprenyl diphosphate → 2-Demethylmenaquinone 8 + CO2 + NADH + Diphosphate in the cytosol. 1 4 dihydroxy 2 naphthoate octaprenyltransferase, no gene assigned.
- NAD+ + O-Phospho-4-hydroxy-L-threonine → 2-Amino-3-oxo-4-phosphonooxybutyrate + H+ + NADH in the cytosol. Pyrodoxine-5-phosphate synthase a, encoded by k141_64_16.
- 2-Amino-3-oxo-4-phosphonooxybutyrate + H+ → 3-Amino-2-oxopropyl phosphate + CO2 in the cytosol. Pyrodoxine-5-phosphate synthase b, no gene assigned.
- 3-Amino-2-oxopropyl phosphate + 1-deoxy-D-xylulose 5-phosphate ⇌ 2 H2O + H+ + Pyridoxine 5'-phosphate + Phosphate in the cytosol. Pyrodoxine-5-phosphate synthase c, encoded by k141_106_20.
- Farnesyl diphosphate + 4 Isopentenyl diphosphate → All-trans-Heptaprenyl diphosphate + 4 Diphosphate in the cytosol. Prenyl transferase, encoded by k141_49_30.
- L-Threonine → 2-Oxobutanoate + H+ + Ammonia in the cytosol. L-threonine deaminase, encoded by k141_70_48.
- C'-(3-Indolyl)-glycerol 3-phosphate → Glyceraldehyde 3-phosphate + Indole in the cytosol. Tryptophan synthase, encoded by k141_15_28 and k141_15_34.
- Indole + L-Serine ⇌ H2O + L-Tryptophan in the cytosol. Tryptophan synthase, encoded by k141_15_28 and k141_15_34.
- Indolepyruvate + L-Phenylalanine ⇌ Phenylpyruvate + L-Tryptophan in the cytosol. Aromatic amino acid aminotransferase phenylalanine, encoded by k141_105_21.
- 4-Methyl-2-oxopentanoate + L-Phenylalanine ⇌ L-Leucine + Phenylpyruvate in the cytosol. Aromatic amino acid aminotransferase phenylalanine, encoded by k141_105_21.
- 4-Methyl-2-oxopentanoate + L-Tryptophan ⇌ Indolepyruvate + L-Leucine in the cytosol. Aromatic amino acid aminotransferase tryptophan, encoded by k141_105_21.
- (S)-3-Methyl-2-oxopentanoate + L-Tryptophan ⇌ L-Isoleucine + Indolepyruvate in the cytosol. Aromatic amino acid aminotransferase tryptophan, encoded by k141_105_21.
- (S)-3-Methyl-2-oxopentanoate + L-Phenylalanine ⇌ L-Isoleucine + Phenylpyruvate in the cytosol. Aromatic amino acid aminotransferase phenylalanine, encoded by k141_105_21.
- (S)-3-Methyl-2-oxopentanoate + L-Tyrosine ⇌ 3-(4-Hydroxyphenyl)pyruvate + L-Isoleucine in the cytosol. Aromatic amino acid aminotransferase tyrosine, encoded by k141_105_21.
- 4-Methyl-2-oxopentanoate + L-Tyrosine ⇌ 3-(4-Hydroxyphenyl)pyruvate + L-Leucine in the cytosol. Aromatic amino acid aminotransferase tyrosine, encoded by k141_105_21.
- Phenylpyruvate + L-Tyrosine ⇌ 3-(4-Hydroxyphenyl)pyruvate + L-Phenylalanine in the cytosol. Aromatic amino acid aminotransferase tyrosine, encoded by k141_105_21.
- Indolepyruvate + L-Tyrosine ⇌ 3-(4-Hydroxyphenyl)pyruvate + L-Tryptophan in the cytosol. Aromatic amino acid aminotransferase tyrosine, encoded by k141_105_21.
- Glyoxylate + 2 H+ + NADH + Ammonia → Glycine + H2O + NAD+ in the cytosol. Glycine oxidoreductase (NADH), encoded by k141_127_35.
- Glycine + H2O + O2 → Glyoxylate + Hydrogen peroxide + H+ + Ammonia in the cytosol. Glycine oxidase, encoded by k141_93_26.